One subsystem of EMBL GEMs Virgibacillus massiliensis Vm 5, a genome-scale metabolic model of Virgibacillus massiliensis Vm 5: 5 reactions and 9 genes.
The model file names no subsystems; reactions are grouped by the subsystem or pathway that their identifiers have in BiGG, VMH, KEGG or MetaCyc, so a group may be only a fragment of its pathway.

1. Glycolate oxidase, EC 1.1.3.15
   Glycolate + O2 → Glyoxylate + Hydrogen peroxide  (cytosol)
   Genes: WP_021290657.1 or (WP_021290701.1 and WP_038247354.1 and WP_038247357.1)

2. Glyoxylate oxidase
   Glyoxylate + H2O + NAD+ → 2 H+ + NADH + Oxalate  (cytosol)
   Genes: WP_021289135.1 or WP_021289152.1 or WP_038241577.1

3. Glyoxylate dehydrogenase, EC 1.2.3.5
   Glyoxylate + H2O + O2 → H+ + Hydrogen peroxide + Oxalate  (cytosol)
   Genes: WP_021288699.1

4. Serine-glyoxilate aminotransferase, EC 2.6.1.45
   Glyoxylate + L-Serine ⇌ Glycine + Hydroxypyruvate  (cytosol)

5. Glycine oxidase, EC 1.4.3.19, 1.4.3.3
   Glycine + H2O + O2 → Glyoxylate + Hydrogen peroxide + Ammonium  (cytosol)
   Genes: WP_038242632.1

Subsystem: Glyoxylate and dicarboxylate metabolism